Cardiolipin Biosynthesis CL(i-13:0/17:0/17:0/i-20:0) (SMP0665356)

Organism: Rattus norvegicus
Category: Metabolite Pathway / Metabolic
Propagated by homology from SMP0224845

Description
Cardiolipin (CL) is an important component of the inner mitochondrial membrane where it constitutes about 20% of the total lipid composition. It is essential for the optimal function of numerous enzymes that are involved in mitochondrial energy metabolism (Wikipedia). Cardiolipin biosynthesis occurs mainly in the mitochondria, but there also exists an alternative synthesis route for CDP-diacylglycerol that takes place in the endoplasmic reticulum. This second route may supplement this pathway. All membrane-localized enzymes are coloured dark green in the image. First, dihydroxyacetone phosphate (or glycerone phosphate) from glycolysis is used by the cytosolic enzyme glycerol-3-phosphate dehydrogenase [NAD(+)] to synthesize sn-glycerol 3-phosphate. Second, the mitochondrial outer membrane enzyme glycerol-3-phosphate acyltransferase esterifies an acyl-group to the sn-1 position of sn-glycerol 3-phosphate to form 1-acyl-sn-glycerol 3-phosphate (lysophosphatidic acid or LPA). Third, the enzyme 1-acyl-sn-glycerol-3-phosphate acyltransferase converts LPA into phosphatidic acid (PA or 1,2-diacyl-sn-glycerol 3-phosphate) by esterifying an acyl-group to the sn-2 position of the glycerol backbone. PA is then transferred to the inner mitochondrial membrane to continue cardiolipin synthesis. Fourth, magnesium-dependent phosphatidate cytidylyltransferase catalyzes the conversion of PA into CDP-diacylglycerol. Fifth, CDP-diacylglycerol--glycerol-3-phosphate 3-phosphatidyltransferase synthesizes phosphatidylglycerophosphate (PGP). Sixth, phosphatidylglycerophosphatase and protein-tyrosine phosphatase dephosphorylates PGP to form phosphatidylglycerol (PG). Last, cardiolipin synthase catalyzes the synthesis of cardiolipin by transferring a phosphatidyl group from a second CDP-diacylglycerol to PG. It requires a divalent metal cation cofactor.

References
PMID 15057822, PMID 22673903, PMID 15489334, PMID 15632090